results_no_weight_file (opencobra/cobratoolbox): Methane metabolism
Organism: Escherichia coli str. K-12 substr. MG1655
153 reactions.
The model file names no subsystems; reactions are grouped by the subsystem or pathway that their identifiers have in BiGG, VMH, KEGG or MetaCyc, so a group may be only a fragment of its pathway.

1. trimethylamine:electron-transferring flavoprotein (R02511)
   H2O + Electron-transferring flavoprotein + tma <-> fald + (CH3)2NH + Reduced electron-transferring flavoprotein  (cytosol)

2. dimethylamine:electron-transferring flavoprotein oxidoreductase (R01588)
   H2O + (CH3)2NH + Electron-transferring flavoprotein <-> fald + Methanamine + Reduced electron-transferring flavoprotein  (cytosol)

3. methylamine:acceptor oxidoreductase (deaminating) (R00606)
   H2O + A + Methanamine <-> fald + NH3 + AH2  (cytosol)

4. Carbon-monoxide:(acceptor) oxidoreductase (R00296)
   H2O + A + Carbon monoxide <-> CO2 + AH2  (cytosol)

5. N-Methyl-L-glutamate:(acceptor) oxidoreductase (demethylating) (R00609)
   H2O + A + N-Methyl-L-glutamate <-> fald + glu-L + AH2  (cytosol)

6. Formylmethanofuran:(acceptor) oxidoreductase (R03015)
   H2O + A + Formylmethanofuran <-> CO2 + AH2 + Methanofuran  (cytosol)

7. Formylmethanofuran:5,6,7,8-tetrahydromethanopterin (R03390)
   Formylmethanofuran + H4MPT <-> Methanofuran + 5-Formyl-H4MPT  (cytosol)

8. rxn07849 (R08060)
   H2O + Formylmethanofuran <-> for + Methanofuran  (cytosol)

9. Formate:NADP+ oxidoreductase (R00134)
   for + NADP+ <-> CO2 + NADPH  (cytosol)

10. S-Formylglutathione hydrolase (R00527)
   S-Formylglutathione + H2O <-> for + Reduced glutathione  (cytosol)

11. S-(hydroxymethyl)glutathione synthase (R06982)
   fald + Reduced glutathione <-> Hydroxymethylglutathione  (cytosol)

12. S-(hydroxymethyl)glutathione dehydrogenase (R06983)
   Hydroxymethylglutathione + NAD+ <-> S-Formylglutathione + H+ + NADH  (cytosol)

13. 5,10-Methenyltetrahydromethanopterin 10-hydrolase (decyclizing) (R03464)
   H2O + 5,10-Methenyltetrahydromethanopterin <-> H+ + 5-Formyl-H4MPT  (cytosol)

14. methanol:NAD+ oxidoreductase (R00605)
   NAD+ + meoh <-> fald + H+ + NADH  (cytosol)

15. Methanol:oxygen oxidereductase (R00608)
   O2 + meoh <-> fald + h2o2  (cytosol)

16. methanol:ferricytochrome-c oxidoreductase (R01146)
   2 Cytochrome c3+ + meoh <-> fald + 2 H+ + 2 Cytochrome c2+  (cytosol)

17. D-Xylulose-5-phosphate:formaldehyde glycolaldehydetransferase (R01440)
   fald + xu5p-D <-> dha + Glyceraldehyde3-phosphate  (cytosol)

18. D-Fructose-1,6-bisphosphate D-glyceraldehyde-3-phosphate-lyase (R01068)
   fdp <-> dhap + Glyceraldehyde3-phosphate  (cytosol)

19. Trimethylamine-N-oxide formaldehyde-lyase (R02512)
   tmao <-> fald + (CH3)2NH  (cytosol)

20. Trimethylamine methyltransferase (R09124)
   tma + CoM <-> (CH3)2NH + Methyl CoM  (cytosol)

21. 5-Methyl-5,6,7,8-tetrahydromethanopterin:2-mercaptoethanesulfonate (R04347)
   5-Methyl-H4MPT + CoM <-> H4MPT + Methyl CoM  (cytosol)

22. rxn07847 (R08058)
   fald + H4MPT <-> H2O + 5,10-Methylenetetrahydromethanopterin  (cytosol)

23. hydrogen:N5,N10-methenyltetraydromethanopterin oxidoreductase (R04455)
   h2 + 5,10-Methenyltetrahydromethanopterin <-> H+ + 5,10-Methylenetetrahydromethanopterin  (cytosol)

24. 5,10-Methylenetetrahydromethanopterin:coenzyme-F420 oxidoreductase (R04456)
   Coenzyme F420 + 5,10-Methylenetetrahydromethanopterin <-> Reduced coenzyme F420 + 5,10-Methenyltetrahydromethanopterin  (cytosol)

25. Hydrogen:(acceptor) oxidoreductase (R03025)
   h2 + Coenzyme F420 <-> Reduced coenzyme F420  (cytosol)

26. 5,10-Methylenetetrahydromethanopterin:coenzyme-F420 oxidoreductase (R04464)
   Reduced coenzyme F420 + 5,10-Methylenetetrahydromethanopterin <-> Coenzyme F420 + 5-Methyl-H4MPT  (cytosol)

27. acetyl-CoA decarbonylase / synthase (ACDS) (R09096)
   Acetyl-CoA + H+ + H4MPT <-> CoA + Carbon monoxide + 5-Methyl-H4MPT  (cytosol)

28. carbon-monoxide,water:ferredoxin oxidoreductase (R07157)
   H2O + Oxidizedferredoxin + Carbon monoxide <-> CO2 + Reducedferredoxin  (cytosol)

29. rxn07848 (R08059)
   NADP+ + 5,10-Methylenetetrahydromethanopterin <-> NADPH + 5,10-Methenyltetrahydromethanopterin  (cytosol)

30. 5,10-methylenetetrahydromethanopterin:glycine hydroxymethyltransferase (R09099)
   L-Serine + H4MPT <-> gly + H2O + 5,10-Methylenetetrahydromethanopterin  (cytosol)

31. 2-(Methylthio)ethanesulfonate:N-(7-thioheptanoyl)-3-O- (R04541)
   Methyl CoM + HTP <-> Methane + CoM-S-S-CoB  (cytosol)

32. Methane,NADH:oxygen oxidoreductase (hydroxylating) (R01142)
   H+ + NADH + O2 + Methane <-> H2O + NAD+ + meoh  (cytosol)

33. Methanol: coenzyme M methyltransferase (R09098)
   meoh + CoM <-> H2O + Methyl CoM  (cytosol)

34. Coenzyme B:coenzyme M:methanophenazine oxidoreductase (R04540)
   CoM-S-S-CoB + Dihydromethanophenazine <-> CoM + HTP + Methanophenazine  (cytosol)

35. R09153
   Sulfoacetaldehyde <-> CoM  (cytosol)

36. coenzyme b synthatse (R08217)
   ATP C10H12N5O13P3 + 7-mercaptoheptanoylthreonine <-> ADP C10H12N5O10P2 + HTP  (cytosol)

37. Methylamine:L-glutamate N-methyltransferase (R01586)
   glu-L + Methanamine <-> NH3 + N-Methyl-L-glutamate  (cytosol)

38. NADH:trimethylamine-N-oxide oxidoreductase (R02560)
   FAD + H2O + tma <-> FADH2 + tmao  (cytosol)

39. rxn03899 (R05623)
   H+ + NADH + O2 + tma <-> H2O + NAD+ + tmao  (cytosol)

40. rxn03644 (R05339)
   D-arabino-6-Phospho-hex-3-ulose <-> f6p  (cytosol)

41. ATP:D-fructose-6-phosphate 1-phosphotransferase (R00756)
   ATP C10H12N5O13P3 + f6p <-> ADP C10H12N5O10P2 + fdp  (cytosol)

42. D-Fructose-1,6-bisphosphate 1-phosphohydrolase (R00762)
   fdp + H2O <-> f6p + Phosphate  (cytosol)

43. sulfopyruvate carboxy-lyase (R05774)
   3-Sulfopyruvate <-> CO2 + Sulfoacetaldehyde  (cytosol)

44. (R)-2-phospho-3-sulfolactate phosphohydrolase (R05789)
   H2O + (2R)-Phosphosulfolactate <-> Phosphate + (2R)-3-Sulfolactate  (cytosol)

45. (2R)-O-phospho-3-sulfolactate sulfo-lyase (R07476)
   (2R)-Phosphosulfolactate <-> pep + so3  (cytosol)

46. 1-Hydroxypentane-1,2,5-tricarboxylate:NAD+ oxidoreductase (R08214)
   NAD+ + (-)threo-iso(homo)2citrate <-> CO2 + H+ + NADH + 2-Oxopimelate  (cytosol)

47. rxn11859 (R08332)
   Acetyl-CoA + H2O + 2-Oxopimelate <-> CoA + (R)-(homo)3citrate  (cytosol)

48. 1-Hydroxyhexane-1,2,6-tricarboxylate:NAD+ oxidoreductase (R08215)
   NAD+ + (-)threo-iso(homo)3citrate <-> CO2 + H+ + NADH + 2-Oxosuberate  (cytosol)

49. rxn11855 (R08328)
   2-Oxosuberate <-> CO2 + 7-oxoheptanoic acid  (cytosol)

50. 7-mercaptoheptanoylthreonine synthase (R08323)
   ATP C10H12N5O13P3 + L-Threonine + 7-mercaptoheptanoic acid <-> ADP C10H12N5O10P2 + Phosphate + 7-mercaptoheptanoylthreonine  (cytosol)

51. rxn11858 (R08331)
   Acetyl-CoA + H2O + 2-Oxoadipate <-> CoA + (R)-(homo)2citrate  (cytosol)

52. trimethylamine:electron-transferring flavoprotein (R02511_e)
   H2O + tma + Electron-transferring flavoprotein <-> fald + (CH3)2NH + Reduced electron-transferring flavoprotein  (extracellular space)

53. dimethylamine:electron-transferring flavoprotein oxidoreductase (R01588_e)
   H2O + (CH3)2NH + Electron-transferring flavoprotein <-> fald + Methanamine + Reduced electron-transferring flavoprotein  (extracellular space)

54. methylamine:acceptor oxidoreductase (deaminating) (R00606_e)
   H2O + A + Methanamine <-> fald + NH3 + AH2  (extracellular space)

55. Carbon-monoxide:(acceptor) oxidoreductase (R00296_e)
   H2O + A + Carbon monoxide <-> CO2 + AH2  (extracellular space)

56. N-Methyl-L-glutamate:(acceptor) oxidoreductase (demethylating) (R00609_e)
   H2O + A + N-Methyl-L-glutamate <-> fald + glu-L + AH2  (extracellular space)

57. Formylmethanofuran:(acceptor) oxidoreductase (R03015_e)
   H2O + A + Formylmethanofuran <-> CO2 + AH2 + Methanofuran  (extracellular space)

58. Formylmethanofuran:5,6,7,8-tetrahydromethanopterin (R03390_e)
   Formylmethanofuran + H4MPT <-> Methanofuran + 5-Formyl-H4MPT  (extracellular space)

59. rxn07849 (R08060_e)
   H2O + Formylmethanofuran <-> for + Methanofuran  (extracellular space)

60. Formate:NADP+ oxidoreductase (R00134_e)
   for + NADP+ <-> CO2 + NADPH  (extracellular space)

61. S-Formylglutathione hydrolase (R00527_e)
   H2O + S-Formylglutathione <-> for + Reduced glutathione  (extracellular space)

62. S-(hydroxymethyl)glutathione synthase (R06982_e)
   fald + Reduced glutathione <-> Hydroxymethylglutathione  (extracellular space)

63. S-(hydroxymethyl)glutathione dehydrogenase (R06983_e)
   NAD+ + Hydroxymethylglutathione <-> H+ + NADH + S-Formylglutathione  (extracellular space)

64. 5,10-Methenyltetrahydromethanopterin 10-hydrolase (decyclizing) (R03464_e)
   H2O + 5,10-Methenyltetrahydromethanopterin <-> H+ + 5-Formyl-H4MPT  (extracellular space)

65. methanol:NAD+ oxidoreductase (R00605_e)
   NAD+ + meoh <-> fald + H+ + NADH  (extracellular space)

66. Methanol:oxygen oxidereductase (R00608_e)
   O2 + meoh <-> fald + h2o2  (extracellular space)

67. methanol:ferricytochrome-c oxidoreductase (R01146_e)
   2 Cytochrome c3+ + meoh <-> fald + 2 H+ + 2 Cytochrome c2+  (extracellular space)

68. D-Xylulose-5-phosphate:formaldehyde glycolaldehydetransferase (R01440_e)
   fald + xu5p-D <-> dha + Glyceraldehyde3-phosphate  (extracellular space)

69. D-Fructose-1,6-bisphosphate D-glyceraldehyde-3-phosphate-lyase (R01068_e)
   fdp <-> dhap + Glyceraldehyde3-phosphate  (extracellular space)

70. Trimethylamine-N-oxide formaldehyde-lyase (R02512_e)
   tmao <-> fald + (CH3)2NH  (extracellular space)

71. Trimethylamine methyltransferase (R09124_e)
   tma + CoM <-> (CH3)2NH + Methyl CoM  (extracellular space)

72. 5-Methyl-5,6,7,8-tetrahydromethanopterin:2-mercaptoethanesulfonate (R04347_e)
   5-Methyl-H4MPT + CoM <-> H4MPT + Methyl CoM  (extracellular space)

73. rxn07847 (R08058_e)
   fald + H4MPT <-> H2O + 5,10-Methylenetetrahydromethanopterin  (extracellular space)

74. hydrogen:N5,N10-methenyltetraydromethanopterin oxidoreductase (R04455_e)
   h2 + 5,10-Methenyltetrahydromethanopterin <-> H+ + 5,10-Methylenetetrahydromethanopterin  (extracellular space)

75. 5,10-Methylenetetrahydromethanopterin:coenzyme-F420 oxidoreductase (R04456_e)
   Coenzyme F420 + 5,10-Methylenetetrahydromethanopterin <-> Reduced coenzyme F420 + 5,10-Methenyltetrahydromethanopterin  (extracellular space)

76. Hydrogen:(acceptor) oxidoreductase (R03025_e)
   h2 + Coenzyme F420 <-> Reduced coenzyme F420  (extracellular space)

77. 5,10-Methylenetetrahydromethanopterin:coenzyme-F420 oxidoreductase (R04464_e)
   Reduced coenzyme F420 + 5,10-Methylenetetrahydromethanopterin <-> Coenzyme F420 + 5-Methyl-H4MPT  (extracellular space)

78. acetyl-CoA decarbonylase / synthase (ACDS) (R09096_e)
   H+ + Acetyl-CoA + H4MPT <-> CoA + Carbon monoxide + 5-Methyl-H4MPT  (extracellular space)

79. carbon-monoxide,water:ferredoxin oxidoreductase (R07157_e)
   H2O + Oxidizedferredoxin + Carbon monoxide <-> CO2 + Reducedferredoxin  (extracellular space)

80. rxn07848 (R08059_e)
   NADP+ + 5,10-Methylenetetrahydromethanopterin <-> NADPH + 5,10-Methenyltetrahydromethanopterin  (extracellular space)

81. 5,10-methylenetetrahydromethanopterin:glycine hydroxymethyltransferase (R09099_e)
   L-Serine + H4MPT <-> gly + H2O + 5,10-Methylenetetrahydromethanopterin  (extracellular space)

82. 2-(Methylthio)ethanesulfonate:N-(7-thioheptanoyl)-3-O- (R04541_e)
   Methyl CoM + HTP <-> Methane + CoM-S-S-CoB  (extracellular space)

83. Methane,NADH:oxygen oxidoreductase (hydroxylating) (R01142_e)
   H+ + O2 + NADH + Methane <-> H2O + NAD+ + meoh  (extracellular space)

84. Methanol: coenzyme M methyltransferase (R09098_e)
   meoh + CoM <-> H2O + Methyl CoM  (extracellular space)

85. Coenzyme B:coenzyme M:methanophenazine oxidoreductase (R04540_e)
   CoM-S-S-CoB + Dihydromethanophenazine <-> CoM + HTP + Methanophenazine  (extracellular space)

86. R09153 (R09153_e)
   Sulfoacetaldehyde <-> CoM  (extracellular space)

87. coenzyme b synthatse (R08217_e)
   ATP C10H12N5O13P3 + 7-mercaptoheptanoylthreonine <-> ADP C10H12N5O10P2 + HTP  (extracellular space)

88. Methylamine:L-glutamate N-methyltransferase (R01586_e)
   glu-L + Methanamine <-> NH3 + N-Methyl-L-glutamate  (extracellular space)

89. NADH:trimethylamine-N-oxide oxidoreductase (R02560_e)
   H2O + tma + FAD <-> tmao + FADH2  (extracellular space)

90. rxn03899 (R05623_e)
   H+ + O2 + tma + NADH <-> H2O + tmao + NAD+  (extracellular space)

91. rxn03644 (R05339_e)
   D-arabino-6-Phospho-hex-3-ulose <-> f6p  (extracellular space)

92. ATP:D-fructose-6-phosphate 1-phosphotransferase (R00756_e)
   f6p + ATP C10H12N5O13P3 <-> ADP C10H12N5O10P2 + fdp  (extracellular space)

93. D-Fructose-1,6-bisphosphate 1-phosphohydrolase (R00762_e)
   H2O + fdp <-> f6p + Phosphate  (extracellular space)

94. sulfopyruvate carboxy-lyase (R05774_e)
   3-Sulfopyruvate <-> CO2 + Sulfoacetaldehyde  (extracellular space)

95. (R)-2-phospho-3-sulfolactate phosphohydrolase (R05789_e)
   H2O + (2R)-Phosphosulfolactate <-> Phosphate + (2R)-3-Sulfolactate  (extracellular space)

96. (2R)-O-phospho-3-sulfolactate sulfo-lyase (R07476_e)
   (2R)-Phosphosulfolactate <-> so3 + pep  (extracellular space)

97. 1-Hydroxypentane-1,2,5-tricarboxylate:NAD+ oxidoreductase (R08214_e)
   NAD+ + (-)threo-iso(homo)2citrate <-> CO2 + H+ + NADH + 2-Oxopimelate  (extracellular space)

98. rxn11859 (R08332_e)
   H2O + Acetyl-CoA + 2-Oxopimelate <-> CoA + (R)-(homo)3citrate  (extracellular space)

99. 1-Hydroxyhexane-1,2,6-tricarboxylate:NAD+ oxidoreductase (R08215_e)
   NAD+ + (-)threo-iso(homo)3citrate <-> CO2 + H+ + NADH + 2-Oxosuberate  (extracellular space)

100. rxn11855 (R08328_e)
   2-Oxosuberate <-> CO2 + 7-oxoheptanoic acid  (extracellular space)

101. 7-mercaptoheptanoylthreonine synthase (R08323_e)
   ATP C10H12N5O13P3 + L-Threonine + 7-mercaptoheptanoic acid <-> Phosphate + ADP C10H12N5O10P2 + 7-mercaptoheptanoylthreonine  (extracellular space)

102. rxn11858 (R08331_e)
   H2O + Acetyl-CoA + 2-Oxoadipate <-> CoA + (R)-(homo)2citrate  (extracellular space)

103. trimethylamine:electron-transferring flavoprotein (R02511_p)
   H2O + tma + Electron-transferring flavoprotein <-> fald + (CH3)2NH + Reduced electron-transferring flavoprotein  (periplasm)

104. dimethylamine:electron-transferring flavoprotein oxidoreductase (R01588_p)
   H2O + (CH3)2NH + Electron-transferring flavoprotein <-> fald + Methanamine + Reduced electron-transferring flavoprotein  (periplasm)

105. methylamine:acceptor oxidoreductase (deaminating) (R00606_p)
   H2O + A + Methanamine <-> fald + NH3 + AH2  (periplasm)

106. Carbon-monoxide:(acceptor) oxidoreductase (R00296_p)
   H2O + A + Carbon monoxide <-> CO2 + AH2  (periplasm)

107. N-Methyl-L-glutamate:(acceptor) oxidoreductase (demethylating) (R00609_p)
   H2O + A + N-Methyl-L-glutamate <-> fald + glu-L + AH2  (periplasm)

108. Formylmethanofuran:(acceptor) oxidoreductase (R03015_p)
   H2O + A + Formylmethanofuran <-> CO2 + AH2 + Methanofuran  (periplasm)

109. Formylmethanofuran:5,6,7,8-tetrahydromethanopterin (R03390_p)
   Formylmethanofuran + H4MPT <-> Methanofuran + 5-Formyl-H4MPT  (periplasm)

110. rxn07849 (R08060_p)
   H2O + Formylmethanofuran <-> for + Methanofuran  (periplasm)

111. Formate:NADP+ oxidoreductase (R00134_p)
   for + NADP+ <-> CO2 + NADPH  (periplasm)

112. S-Formylglutathione hydrolase (R00527_p)
   H2O + S-Formylglutathione <-> for + Reduced glutathione  (periplasm)

113. S-(hydroxymethyl)glutathione synthase (R06982_p)
   fald + Reduced glutathione <-> Hydroxymethylglutathione  (periplasm)

114. S-(hydroxymethyl)glutathione dehydrogenase (R06983_p)
   NAD+ + Hydroxymethylglutathione <-> H+ + NADH + S-Formylglutathione  (periplasm)

115. 5,10-Methenyltetrahydromethanopterin 10-hydrolase (decyclizing) (R03464_p)
   H2O + 5,10-Methenyltetrahydromethanopterin <-> H+ + 5-Formyl-H4MPT  (periplasm)

116. methanol:NAD+ oxidoreductase (R00605_p)
   NAD+ + meoh <-> fald + H+ + NADH  (periplasm)

117. Methanol:oxygen oxidereductase (R00608_p)
   O2 + meoh <-> fald + h2o2  (periplasm)

118. methanol:ferricytochrome-c oxidoreductase (R01146_p)
   2 Cytochrome c3+ + meoh <-> fald + 2 H+ + 2 Cytochrome c2+  (periplasm)

119. D-Xylulose-5-phosphate:formaldehyde glycolaldehydetransferase (R01440_p)
   fald + xu5p-D <-> dha + Glyceraldehyde3-phosphate  (periplasm)

120. D-Fructose-1,6-bisphosphate D-glyceraldehyde-3-phosphate-lyase (R01068_p)
   fdp <-> dhap + Glyceraldehyde3-phosphate  (periplasm)

121. Trimethylamine-N-oxide formaldehyde-lyase (R02512_p)
   tmao <-> fald + (CH3)2NH  (periplasm)

122. Trimethylamine methyltransferase (R09124_p)
   tma + CoM <-> (CH3)2NH + Methyl CoM  (periplasm)

123. 5-Methyl-5,6,7,8-tetrahydromethanopterin:2-mercaptoethanesulfonate (R04347_p)
   5-Methyl-H4MPT + CoM <-> H4MPT + Methyl CoM  (periplasm)

124. rxn07847 (R08058_p)
   fald + H4MPT <-> H2O + 5,10-Methylenetetrahydromethanopterin  (periplasm)

125. hydrogen:N5,N10-methenyltetraydromethanopterin oxidoreductase (R04455_p)
   h2 + 5,10-Methenyltetrahydromethanopterin <-> H+ + 5,10-Methylenetetrahydromethanopterin  (periplasm)

126. 5,10-Methylenetetrahydromethanopterin:coenzyme-F420 oxidoreductase (R04456_p)
   Coenzyme F420 + 5,10-Methylenetetrahydromethanopterin <-> Reduced coenzyme F420 + 5,10-Methenyltetrahydromethanopterin  (periplasm)

127. Hydrogen:(acceptor) oxidoreductase (R03025_p)
   h2 + Coenzyme F420 <-> Reduced coenzyme F420  (periplasm)

128. 5,10-Methylenetetrahydromethanopterin:coenzyme-F420 oxidoreductase (R04464_p)
   Reduced coenzyme F420 + 5,10-Methylenetetrahydromethanopterin <-> Coenzyme F420 + 5-Methyl-H4MPT  (periplasm)

129. acetyl-CoA decarbonylase / synthase (ACDS) (R09096_p)
   H+ + Acetyl-CoA + H4MPT <-> CoA + Carbon monoxide + 5-Methyl-H4MPT  (periplasm)

130. carbon-monoxide,water:ferredoxin oxidoreductase (R07157_p)
   H2O + Oxidizedferredoxin + Carbon monoxide <-> CO2 + Reducedferredoxin  (periplasm)

131. rxn07848 (R08059_p)
   NADP+ + 5,10-Methylenetetrahydromethanopterin <-> NADPH + 5,10-Methenyltetrahydromethanopterin  (periplasm)

132. 5,10-methylenetetrahydromethanopterin:glycine hydroxymethyltransferase (R09099_p)
   L-Serine + H4MPT <-> gly + H2O + 5,10-Methylenetetrahydromethanopterin  (periplasm)

133. 2-(Methylthio)ethanesulfonate:N-(7-thioheptanoyl)-3-O- (R04541_p)
   Methyl CoM + HTP <-> Methane + CoM-S-S-CoB  (periplasm)

134. Methane,NADH:oxygen oxidoreductase (hydroxylating) (R01142_p)
   H+ + O2 + NADH + Methane <-> H2O + NAD+ + meoh  (periplasm)

135. Methanol: coenzyme M methyltransferase (R09098_p)
   meoh + CoM <-> H2O + Methyl CoM  (periplasm)

136. Coenzyme B:coenzyme M:methanophenazine oxidoreductase (R04540_p)
   CoM-S-S-CoB + Dihydromethanophenazine <-> CoM + HTP + Methanophenazine  (periplasm)

137. R09153 (R09153_p)
   Sulfoacetaldehyde <-> CoM  (periplasm)

138. coenzyme b synthatse (R08217_p)
   ATP C10H12N5O13P3 + 7-mercaptoheptanoylthreonine <-> ADP C10H12N5O10P2 + HTP  (periplasm)

139. Methylamine:L-glutamate N-methyltransferase (R01586_p)
   glu-L + Methanamine <-> NH3 + N-Methyl-L-glutamate  (periplasm)

140. NADH:trimethylamine-N-oxide oxidoreductase (R02560_p)
   H2O + tma + FAD <-> tmao + FADH2  (periplasm)

141. rxn03899 (R05623_p)
   H+ + O2 + tma + NADH <-> H2O + tmao + NAD+  (periplasm)

142. rxn03644 (R05339_p)
   D-arabino-6-Phospho-hex-3-ulose <-> f6p  (periplasm)

143. ATP:D-fructose-6-phosphate 1-phosphotransferase (R00756_p)
   f6p + ATP C10H12N5O13P3 <-> ADP C10H12N5O10P2 + fdp  (periplasm)

144. D-Fructose-1,6-bisphosphate 1-phosphohydrolase (R00762_p)
   H2O + fdp <-> f6p + Phosphate  (periplasm)

145. sulfopyruvate carboxy-lyase (R05774_p)
   3-Sulfopyruvate <-> CO2 + Sulfoacetaldehyde  (periplasm)

146. (R)-2-phospho-3-sulfolactate phosphohydrolase (R05789_p)
   H2O + (2R)-Phosphosulfolactate <-> Phosphate + (2R)-3-Sulfolactate  (periplasm)

147. (2R)-O-phospho-3-sulfolactate sulfo-lyase (R07476_p)
   (2R)-Phosphosulfolactate <-> so3 + pep  (periplasm)

148. 1-Hydroxypentane-1,2,5-tricarboxylate:NAD+ oxidoreductase (R08214_p)
   NAD+ + (-)threo-iso(homo)2citrate <-> CO2 + H+ + NADH + 2-Oxopimelate  (periplasm)

149. rxn11859 (R08332_p)
   H2O + Acetyl-CoA + 2-Oxopimelate <-> CoA + (R)-(homo)3citrate  (periplasm)

150. 1-Hydroxyhexane-1,2,6-tricarboxylate:NAD+ oxidoreductase (R08215_p)
   NAD+ + (-)threo-iso(homo)3citrate <-> CO2 + H+ + NADH + 2-Oxosuberate  (periplasm)

151. rxn11855 (R08328_p)
   2-Oxosuberate <-> CO2 + 7-oxoheptanoic acid  (periplasm)

152. 7-mercaptoheptanoylthreonine synthase (R08323_p)
   ATP C10H12N5O13P3 + L-Threonine + 7-mercaptoheptanoic acid <-> Phosphate + ADP C10H12N5O10P2 + 7-mercaptoheptanoylthreonine  (periplasm)

153. rxn11858 (R08331_p)
   H2O + Acetyl-CoA + 2-Oxoadipate <-> CoA + (R)-(homo)2citrate  (periplasm)